# Cardiolipin Biosynthesis CL(i-12:0/i-21:0/i-18:0/i-15:0) (SMP0054196, PW055104)

Organism: Homo sapiens
Category: Disease

## Summary
Cardiolipin (CL) is an important component of the inner mitochondrial membrane where it constitutes about 20% of the total lipid composition. It is essential for the optimal function of numerous enzymes that are involved in mitochondrial energy metabolism. (Wikipedia) Cardiolipin biosynthesis occurs mainly in the mitochondria, but there also exists an alternative synthesis route for CDP-diacylglycerol that takes place in the endoplasmic reticulum. This second route may supplement this pathway. All membrane-localized enzymes are coloured dark green in the image. First, dihydroxyacetone phosphate (or glycerone phosphate) from glycolysis is used by the cytosolic enzyme glycerol-3-phosphate dehydrogenase [NAD(+)] to synthesize sn-glycerol 3-phosphate. Second, the mitochondrial outer membrane enzyme glycerol-3-phosphate acyltransferase esterifies an acyl-group to the sn-1 position of sn-glycerol 3-phosphate to form 1-acyl-sn-glycerol 3-phosphate (lysophosphatidic acid or LPA). Third, the enzyme 1-acyl-sn-glycerol-3-phosphate acyltransferase converts LPA into phosphatidic acid (PA or 1,2-diacyl-sn-glycerol 3-phosphate) by esterifying an acyl-group to the sn-2 position of the glycerol backbone. PA is then transferred to the inner mitochondrial membrane to continue cardiolipin synthesis. Fourth, magnesium-dependent phosphatidate cytidylyltransferase catalyzes the conversion of PA into CDP-diacylglycerol. Fifth, CDP-diacylglycerol--glycerol-3-phosphate 3-phosphatidyltransferase synthesizes phosphatidylglycerophosphate (PGP). Sixth, phosphatidylglycerophosphatase and protein-tyrosine phosphatase dephosphorylates PGP to form phosphatidylglycerol (PG). Last, cardiolipin synthase catalyzes the synthesis of cardiolipin by transferring a phosphatidyl group from a second CDP-diacylglycerol to PG. It requires a divalent metal cation cofactor. Newly synthesized cardiolipins undergo remodeling, a process carried out by the enzyme tafazzin. A mutated tafazzin gene disrupts this post-synthetic remodeling and causes Barth syndrome (BTHS), an X-linked human disease (PMID: 16973164). BTHS patients seem to lack acyl specificity and consequently, many potential cardiolipin species can exist (PMID: 16226238).

## Reactions and transport
1. NADH + Dihydroxyacetone phosphate + Hydrogen Ion => NAD + Glycerol 3-phosphate; catalysed by Glycerol-3-phosphate dehydrogenase [NAD(+)], cytoplasmic (GPD1)
2. Isododecanoyl-CoA + Glycerol 3-phosphate => Coenzyme A + LPA(i-12:0/0:0); catalysed by Glycerol-3-phosphate acyltransferase 1, mitochondrial (GPAM)
3. LPA(i-12:0/0:0) + Isoheneicosanoyl-CoA => Coenzyme A + PA(i-12:0/i-21:0); catalysed by 1-acyl-sn-glycerol-3-phosphate acyltransferase epsilon (AGPAT5)
4. Cytidine triphosphate + PA(i-12:0/i-21:0) => CDP-DG(i-12:0/i-21:0) + Pyrophosphate; catalysed by Phosphatidate cytidylyltransferase 2 (CDS2); EC 2.7.7.41
5. CDP-DG(i-12:0/i-21:0) + Glycerol 3-phosphate => Cytidine monophosphate + PGP(i-12:0/i-21:0); catalysed by CDP-diacylglycerol--glycerol-3-phosphate 3-phosphatidyltransferase, mitochondrial (PGS1); EC 2.7.8.5
6. Water + PGP(i-12:0/i-21:0) => Phosphate + PG(i-12:0/i-21:0); catalysed by Phosphatidylglycerophosphatase and protein-tyrosine phosphatase 1 (PTPMT1)
7. CDP-DG(i-18:0/i-15:0) + PG(i-12:0/i-21:0) => Cytidine monophosphate + CL(i-12:0/i-21:0/i-18:0/i-15:0); catalysed by Cardiolipin synthase (CRLS1)

## Linked pathways
Glycolysis via Dihydroxyacetone phosphate

## Proteins
Phosphatidate cytidylyltransferase 2 (CDS2, O95674); Cardiolipin synthase (CRLS1, Q9UJA2); CDP-diacylglycerol--glycerol-3-phosphate 3-phosphatidyltransferase, mitochondrial (PGS1, Q32NB8); Glycerol-3-phosphate acyltransferase 1, mitochondrial (GPAM, Q9HCL2); Glycerol-3-phosphate dehydrogenase [NAD(+)], cytoplasmic (GPD1, P21695); Phosphatidylglycerophosphatase and protein-tyrosine phosphatase 1 (PTPMT1, Q8WUK0); 1-acyl-sn-glycerol-3-phosphate acyltransferase epsilon (AGPAT5, Q9NUQ2)

## Metabolites
CDP-DG(i-12:0/i-21:0); CDP-DG(i-18:0/i-15:0); CL(i-12:0/i-21:0/i-18:0/i-15:0); Coenzyme A; Cytidine monophosphate; Cytidine triphosphate; Dihydroxyacetone phosphate; Glycerol 3-phosphate; Hydrogen Ion; Isododecanoyl-CoA; Isoheneicosanoyl-CoA; LPA(i-12:0/0:0); NAD; NADH; PA(i-12:0/i-21:0); PG(i-12:0/i-21:0); PGP(i-12:0/i-21:0); Phosphate; Pyrophosphate; Water

## References
PMID 16678169, PMID 21173190, PMID 22409430, PMID 18238778, PMID 16460752, PMID 24549054, PMID 7772607, PMID 14702039, PMID 17974005